AGORA 1.03 Corynebacterium amycolatum SK46: Methionine and cysteine metabolism
Organism: Corynebacterium amycolatum SK46
19 reactions and 14 genes.

1. Methyltransferase
   5 Methyltetrahydropteroyltri L glutamate + S-Adenosyl-L-homocysteine + H+ ⇌ S-Adenosyl-L-methionine + Tetrahydropteroyltri L glutamate  (cytosol)
   Genes: g.2252.peg.1651

2. Adenosylhomocysteinase
   S-Adenosyl-L-homocysteine + H2O ⇌ Adenosine + L-homocysteine  (cytosol)
   Genes: g.2252.peg.1094

3. O-Acetyl-L-homoserine acetate-lyase
   O-Acetyl-L-homoserine + Reduced thioredoxin + thiosulfate(2-) ⇌ acetate + H+ + L-homocysteine + Sulfite + Oxidized thioredoxin  (cytosol)
   Genes: 553204.6.peg.469

4. cysteine synthase (Thiosulfate)
   O-Acetyl-L-serine + Reduced thioredoxin + thiosulfate(2-) ⇌ acetate + L-cysteine + H+ + Sulfite + Oxidized thioredoxin  (cytosol)
   Genes: 553204.6.peg.2101

5. Cystathionine Beta-Synthase, EC 4.2.1.22
   L-homocysteine + L-serine → L-cystathionine + H2O  (cytosol)

6. Cystathionine G-Lyase, EC 4.4.1.1
   L-cystathionine + H2O → 2-Oxobutanoate + L-cysteine + Ammonium  (cytosol)

7. cystathionine b-lyase, EC 4.4.1.8
   L-cystathionine + H2O → L-homocysteine + Ammonium + pyruvate  (cytosol)
   Genes: 553204.6.peg.1051

8. Methionine Synthase, EC 2.1.1.13
   5-Methyltetrahydrofolate + L-homocysteine → H+ + L-methionine + 5,6,7,8-Tetrahydrofolate  (cytosol)
   Genes: 553204.6.peg.1249

9. Methionine Adenosyltransferase, EC 2.5.1.6
   ATP + H2O + L-methionine → S-Adenosyl-L-methionine + phosphate + Diphosphate  (cytosol)
   Genes: g.2252.peg.804

10. 5 methyltetrahydropteroyltriglutamate homocysteine S methyltransferase
   5 Methyltetrahydropteroyltri L glutamate + L-homocysteine → L-methionine + Tetrahydropteroyltri L glutamate  (cytosol)
   Genes: 553204.6.peg.744

11. homoserine O-trans-acetylase, EC 2.3.1.31
   Acetyl-CoA + L-homoserine ⇌ O-Acetyl-L-homoserine + CoA  (cytosol)
   Genes: 553204.6.peg.470

12. O-acetylhomoserine (thiol)-lyase, EC 2.5.1.49
   O-Acetyl-L-homoserine + Hydrogen sulfide → acetate + H+ + L-homocysteine  (cytosol)
   Genes: 553204.6.peg.469

13. 3-Mercaptolactate:NAD+ Oxidoreductase
   3-Mercaptolactate + NAD+ ⇌ H+ + 3-mercaptopyruvate + NADH  (cytosol)
   Genes: g.2252.peg.935

14. 3-Mercaptopyruvate Sulfurtransferase, EC 2.8.1.2
   hydrogen cyanide + 3-mercaptopyruvate → H+ + pyruvate + thiocyanate  (cytosol)
   Genes: g.2252.peg.1866

15. RE3009C
   Phosphoadenosine phosphosulfate + Reduced thioredoxin → 2 H+ + adenosine 3,5-bismonophosphate(4-) + Sulfite + Oxidized thioredoxin  (cytosol)
   Genes: g.2252.peg.1896 and g.2252.peg.1896

16. S-ribosylhomocysteine cleavage enzyme, EC 4.4.1.21
   S-Ribosyl-L-homocysteine → 4,5-dihydroxy-2,3-pentanedione + L-homocysteine  (cytosol)

17. Serine acetyltransferase (EC 2.3.1.30)
   Acetyl-CoA + L-serine → O-Acetyl-L-serine + CoA  (cytosol)
   Genes: 553204.6.peg.2102

18. cysteine synthase, EC 2.5.1.47, 2.5.1.65
   O-Acetyl-L-serine + Hydrogen sulfide → acetate + L-cysteine + H+  (cytosol)
   Genes: 553204.6.peg.2101

19. O-succinylhomoserine lyase (H2S), irreversible, EC 2.5.1.-, 2.5.1.48
   Hydrogen sulfide + O-Succinyl-L-homoserine → H+ + L-homocysteine + Succinate  (cytosol)
   Genes: g.2252.peg.1371

Genes: g.2252.peg.1651, g.2252.peg.1094, 553204.6.peg.469, 553204.6.peg.2101, 553204.6.peg.1051, 553204.6.peg.470, g.2252.peg.935, g.2252.peg.1866, g.2252.peg.804, 553204.6.peg.1249, 553204.6.peg.744, g.2252.peg.1896, 553204.6.peg.2102, g.2252.peg.1371